Tyrosine, Tryptophan, and Phenylalanine Metabolism in Escherichia coli str. K-12 substr. MG1655
Subsystem of eco_cellfree (igem2016-uoft-drylab/gol_FBA), a genome-scale metabolic model of Escherichia coli str. K-12 substr. MG1655. It holds 23 reactions and 24 genes.

1. 3-deoxy-D-arabino-heptulosonate 7-phosphate synthetase, EC 4.1.2.15
   H2O + D-Erythrose 4-phosphate + Phosphoenolpyruvate -> 2-Dehydro-3-deoxy-D-arabino-heptonate 7-phosphate + Phosphate  (all)
   Genes: aroF or aroG or aroH

2. 3-dehydroquinate synthase, EC 4.2.3.4
   2-Dehydro-3-deoxy-D-arabino-heptonate 7-phosphate -> 3-Dehydroquinate + Phosphate  (all)
   Genes: aroB

3. 3-dehydroquinate dehydratase, irreversible, EC 4.2.1.10
   3-Dehydroquinate -> H2O + 3-Dehydroshikimate  (all)
   Genes: aroD

4. shikimate dehydrogenase, EC 1.1.1.25
   3-Dehydroshikimate + NADPH + H+ <-> Shikimate + NADP+  (all)
   Genes: ydiB or aroE

5. shikimate kinase, EC 2.7.1.71
   Shikimate + ATP -> ADP + Shikimate 5-phosphate + H+  (all)
   Genes: aroK or aroL

6. 3-phosphoshikimate 1-carboxyvinyltransferase, EC 2.5.1.19
   Shikimate 5-phosphate + Phosphoenolpyruvate <-> Phosphate + 5-O-(1-Carboxyvinyl)-3-phosphoshikimate  (all)
   Genes: aroA

7. chorismate synthase, EC 4.2.3.5
   5-O-(1-Carboxyvinyl)-3-phosphoshikimate -> chorismate + Phosphate  (all)
   Genes: aroC

8. anthranilate synthase, EC 4.1.3.27
   L-Glutamine + chorismate -> Anthranilate + H+ + Pyruvate + L-Glutamate  (all)
   Genes: trpD and trpE

9. acetyl-CoA:anthranilate acetyltransferase, EC 2.3.1.118
   Acetyl-CoA + Anthranilate -> CoA + N-Acetylanthranilate  (all)
   Genes: nhoA

10. anthranilate phosphoribosyltransferase, EC 2.4.2.18
   Anthranilate + 5-Phospho-alpha-D-ribose 1-diphosphate -> N-(5-Phospho-D-ribosyl)anthranilate + Diphosphate  (all)
   Genes: trpD

11. phosphoribosylanthranilate isomerase (irreversible), EC 5.3.1.24
   N-(5-Phospho-D-ribosyl)anthranilate -> 1-(2-Carboxyphenylamino)-1-deoxy-D-ribulose 5-phosphate  (all)
   Genes: trpC

12. indole-3-glycerol-phosphate synthase, EC 4.1.1.48
   1-(2-Carboxyphenylamino)-1-deoxy-D-ribulose 5-phosphate + H+ -> H2O + CO2 + C'-(3-Indolyl)-glycerol 3-phosphate  (all)
   Genes: trpC

13. tryptophan synthase (indoleglycerol phosphate), EC 4.2.1.20
   L-Serine + C'-(3-Indolyl)-glycerol 3-phosphate -> H2O + L-Tryptophan + Glyceraldehyde 3-phosphate  (all)
   Genes: trpA and trpB

14. Tryptophanase (L-tryptophan), EC 4.1.99.1
   H2O + L-Tryptophan <-> Ammonium + Indole + Pyruvate  (all)
   Genes: tnaA

15. tryptophan synthase (indole), EC 4.2.1.20
   L-Serine + Indole -> H2O + L-Tryptophan  (all)
   Genes: trpA and trpB

16. tryptophan synthase (indoleglycerol phosphate), EC 4.2.1.20
   C'-(3-Indolyl)-glycerol 3-phosphate -> Indole + Glyceraldehyde 3-phosphate  (all)
   Genes: trpA and trpB

17. phenylalanine transaminase, EC 2.6.1.58
   2-Oxoglutarate + L-Phenylalanine <-> Phenylpyruvate + L-Glutamate  (all)
   Genes: tyrB or aspC or ilvE

18. tyrosine transaminase, EC 2.6.1.5
   L-Tyrosine + 2-Oxoglutarate <-> 3-(4-Hydroxyphenyl)pyruvate + L-Glutamate  (all)
   Genes: tyrB or aspC

19. chorismate mutase, EC 5.4.99.5
   chorismate -> Prephenate  (all)
   Genes: pheA or tyrA

20. prephenate dehydrogenase, EC 1.3.1.12
   NAD+ + Prephenate -> 3-(4-Hydroxyphenyl)pyruvate + CO2 + NADH  (all)
   Genes: tyrA

21. prephenate dehydratase, EC 4.2.1.51
   H+ + Prephenate -> H2O + CO2 + Phenylpyruvate  (all)
   Genes: pheA

22. Quinate dehydrogenase, EC 1.1.1.24, 1.1.1.282
   NAD+ + Quinate <-> 3-Dehydroquinate + NADH + 2 H+  (all)
   Genes: ydiB

23. phospho-L-tyrosine phosphatase (periplasmic)
   H2O + Phosphotyrosine -> L-Tyrosine + Phosphate  (all)
   Genes: aphA